Terpenoid backbone biosynthesis in Sarcina nov ERR1203922
Subsystem of AGORA2 Sarcina nov ERR1203922, a genome-scale metabolic model of Sarcina nov ERR1203922, version 2.01. It holds 14 reactions and 9 genes.

reaction | equation | compartment | EC | gene rule | PMID
DXPS: 1-deoxy-D-xylulose 5-phosphate synthase | Glyceraldehyde 3-phosphate + proton + Pyruvate => Carbon dioxide + 1-deoxy-D-xylulose 5-phosphate | cytosol | 4.1.3.37 | ERR1203922.contigs.RAST.CDS.2673 | -
DXPRIr: 1-deoxy-D-xylulose reductoisomerase, reversible | 1-deoxy-D-xylulose 5-phosphate + proton + Nicotinamide adenine dinucleotide phosphate - reduced <=> 2-C-methyl-D-erythritol 4-phosphate + Nicotinamide adenine dinucleotide phosphate | cytosol | 1.1.1.267 | ERR1203922.contigs.RAST.CDS.2797 | -
MEPCT: 2-C-methyl-D-erythritol 4-phosphate cytidylyltransferase | 2-C-methyl-D-erythritol 4-phosphate + CTP + proton => 4-(cytidine 5-diphospho)-2-C-methyl-D-erythritol + Diphosphate | cytosol | 2.7.7.60 | ERR1203922.contigs.RAST.CDS.96 | -
CDPMEK: 4-(cytidine 5-diphospho)-2-C-methyl-D-erythritol kinase | 4-(cytidine 5-diphospho)-2-C-methyl-D-erythritol + ATP => 2-phospho-4-(cytidine 5-diphospho)-2-C-methyl-D-erythritol + ADP + proton | cytosol | 2.7.1.148 | ERR1203922.contigs.RAST.CDS.1554 | -
MECDPS: 2-C-methyl-D-erythritol 2,4-cyclodiphosphate synthase | 2-phospho-4-(cytidine 5-diphospho)-2-C-methyl-D-erythritol => 2-C-methyl-D-erythritol 2,4-cyclodiphosphate + CMP | cytosol | 4.6.1.12 | ERR1203922.contigs.RAST.CDS.1003 | -
MECDPDH2: 2C-methyl-D-erythritol 2,4 cyclodiphosphate dehydratase | 2-C-methyl-D-erythritol 2,4-cyclodiphosphate + Nicotinamide adenine dinucleotide - reduced => 1-hydroxy-2-methyl-2-(E)-butenyl 4-diphosphate + Water + Nicotinamide adenine dinucleotide | cytosol | 1.17.7.1 | ERR1203922.contigs.RAST.CDS.2799 | -
DMPPS: 1-hydroxy-2-methyl-2-(E)-butenyl 4-diphosphate reductase (dmpp) | 1-hydroxy-2-methyl-2-(E)-butenyl 4-diphosphate + proton + Nicotinamide adenine dinucleotide - reduced => Dimethylallyl diphosphate + Water + Nicotinamide adenine dinucleotide | cytosol | 1.17.1.2 | ERR1203922.contigs.RAST.CDS.2214 | -
DMPPS2r: 4-hydroxy-3-methylbut-2-enyl diphosphate reductase (NADP), reversible | 1-hydroxy-2-methyl-2-(E)-butenyl 4-diphosphate + proton + Nicotinamide adenine dinucleotide phosphate - reduced <=> Dimethylallyl diphosphate + Water + Nicotinamide adenine dinucleotide phosphate | cytosol | 1.17.1.2 | ERR1203922.contigs.RAST.CDS.2214 | -
IPDPS: 1-hydroxy-2-methyl-2-(E)-butenyl 4-diphosphate reductase (ipdp) | 1-hydroxy-2-methyl-2-(E)-butenyl 4-diphosphate + proton + Nicotinamide adenine dinucleotide - reduced => Water + Isopentenyl diphosphate + Nicotinamide adenine dinucleotide | cytosol | 1.17.1.2 | ERR1203922.contigs.RAST.CDS.2214 | -
GGTT: geranylgeranyltranstransferase | 2-trans,6-trans,10-trans-geranylgeranyl diphosphate(3-) + Isopentenyl diphosphate => all-trans-Pentaprenyl diphosphate + Diphosphate | cytosol | 2.5.1.81 | ERR1203922.contigs.RAST.CDS.1542 or ERR1203922.contigs.RAST.CDS.2391 | -
PPTT: trans-pentaprenyltranstransferase | Isopentenyl diphosphate + all-trans-Pentaprenyl diphosphate => all-trans-Hexaprenyl diphosphate + Diphosphate | cytosol | 2.5.1.90 | ERR1203922.contigs.RAST.CDS.1542 or ERR1203922.contigs.RAST.CDS.2391 | -
HEXTT: trans-hexaprenyltranstransferase | all-trans-Hexaprenyl diphosphate + Isopentenyl diphosphate => all-trans-Heptaprenyl diphosphate + Diphosphate | cytosol | 2.5.1.30 | unknown gene and (ERR1203922.contigs.RAST.CDS.1542 or ERR1203922.contigs.RAST.CDS.2391) | -
HETT: all-trans-Heptaprenyltransferase | all-trans-Heptaprenyl diphosphate + Isopentenyl diphosphate => all-trans-Octaprenyl diphosphate + Diphosphate | cytosol | 2.5.1.90 | - | -
IPDPS2: isopentenyl-diphosphateNAD(P)+ oxidoreductase | 1-hydroxy-2-methyl-2-(E)-butenyl 4-diphosphate + proton + Nicotinamide adenine dinucleotide phosphate - reduced => Water + Isopentenyl diphosphate + Nicotinamide adenine dinucleotide phosphate | cytosol | 1.17.1.2 | ERR1203922.contigs.RAST.CDS.2214 | -

Genes: ERR1203922.contigs.RAST.CDS.1554, ERR1203922.contigs.RAST.CDS.2214, ERR1203922.contigs.RAST.CDS.2797, ERR1203922.contigs.RAST.CDS.2673, ERR1203922.contigs.RAST.CDS.1542, ERR1203922.contigs.RAST.CDS.2391, ERR1203922.contigs.RAST.CDS.2799, ERR1203922.contigs.RAST.CDS.1003, ERR1203922.contigs.RAST.CDS.96